# Calcium-dependent phospholipase A2 (gene PLA2G5, UniProt P39877, HMDBP00058, locus 1p36-p34); also called Group V phospholipase A2, PLA2-10, Phosphatidylcholine 2-acylhydrolase 5 (part 7 of 11)

Organism: Homo sapiens

## Associated metabolites
PC(20:4(5Z,8Z,11Z,14Z)-OH(17)/P-18:1(9Z)); PC(20:4(5Z,8Z,11Z,14Z)-OH(18R)/14:0); PC(20:4(5Z,8Z,11Z,14Z)-OH(18R)/14:1(9Z)); PC(20:4(5Z,8Z,11Z,14Z)-OH(18R)/15:0); PC(20:4(5Z,8Z,11Z,14Z)-OH(18R)/16:0); PC(20:4(5Z,8Z,11Z,14Z)-OH(18R)/16:1(9Z)); PC(20:4(5Z,8Z,11Z,14Z)-OH(18R)/17:0); PC(20:4(5Z,8Z,11Z,14Z)-OH(18R)/18:0); PC(20:4(5Z,8Z,11Z,14Z)-OH(18R)/18:1(11Z)); PC(20:4(5Z,8Z,11Z,14Z)-OH(18R)/18:1(9Z)); PC(20:4(5Z,8Z,11Z,14Z)-OH(18R)/18:2(9Z,12Z)); PC(20:4(5Z,8Z,11Z,14Z)-OH(18R)/18:3(6Z,9Z,12Z)); PC(20:4(5Z,8Z,11Z,14Z)-OH(18R)/18:3(9Z,12Z,15Z)); PC(20:4(5Z,8Z,11Z,14Z)-OH(18R)/18:4(6Z,9Z,12Z,15Z)); PC(20:4(5Z,8Z,11Z,14Z)-OH(18R)/20:0); PC(20:4(5Z,8Z,11Z,14Z)-OH(18R)/20:1(11Z)); PC(20:4(5Z,8Z,11Z,14Z)-OH(18R)/20:2(11Z,14Z)); PC(20:4(5Z,8Z,11Z,14Z)-OH(18R)/20:3(5Z,8Z,11Z)); PC(20:4(5Z,8Z,11Z,14Z)-OH(18R)/20:3(8Z,11Z,14Z)); PC(20:4(5Z,8Z,11Z,14Z)-OH(18R)/20:4(5Z,8Z,11Z,14Z)); PC(20:4(5Z,8Z,11Z,14Z)-OH(18R)/20:4(8Z,11Z,14Z,17Z)); PC(20:4(5Z,8Z,11Z,14Z)-OH(18R)/20:5(5Z,8Z,11Z,14Z,17Z)); PC(20:4(5Z,8Z,11Z,14Z)-OH(18R)/22:0); PC(20:4(5Z,8Z,11Z,14Z)-OH(18R)/22:1(13Z)); PC(20:4(5Z,8Z,11Z,14Z)-OH(18R)/22:2(13Z,16Z)); PC(20:4(5Z,8Z,11Z,14Z)-OH(18R)/22:3(10Z,13Z,16Z)); PC(20:4(5Z,8Z,11Z,14Z)-OH(18R)/22:4(7Z,10Z,13Z,16Z)); PC(20:4(5Z,8Z,11Z,14Z)-OH(18R)/22:5(4Z,7Z,10Z,13Z,16Z)); PC(20:4(5Z,8Z,11Z,14Z)-OH(18R)/22:5(7Z,10Z,13Z,16Z,19Z)); PC(20:4(5Z,8Z,11Z,14Z)-OH(18R)/22:6(4Z,7Z,10Z,13Z,16Z,19Z)); PC(20:4(5Z,8Z,11Z,14Z)-OH(18R)/24:0); PC(20:4(5Z,8Z,11Z,14Z)-OH(18R)/24:1(15Z)); PC(20:4(5Z,8Z,11Z,14Z)-OH(18R)/2:0); PC(20:4(5Z,8Z,11Z,14Z)-OH(18R)/DiMe(11,3)); PC(20:4(5Z,8Z,11Z,14Z)-OH(18R)/DiMe(11,5)); PC(20:4(5Z,8Z,11Z,14Z)-OH(18R)/DiMe(13,5)); PC(20:4(5Z,8Z,11Z,14Z)-OH(18R)/DiMe(9,3)); PC(20:4(5Z,8Z,11Z,14Z)-OH(18R)/DiMe(9,5)); PC(20:4(5Z,8Z,11Z,14Z)-OH(18R)/P-16:0); PC(20:4(5Z,8Z,11Z,14Z)-OH(18R)/P-18:0); PC(20:4(5Z,8Z,11Z,14Z)-OH(18R)/P-18:1(11Z)); PC(20:4(5Z,8Z,11Z,14Z)-OH(18R)/P-18:1(9Z)); PC(20:4(5Z,8Z,11Z,14Z)-OH(19S)/14:0); PC(20:4(5Z,8Z,11Z,14Z)-OH(19S)/14:1(9Z)); PC(20:4(5Z,8Z,11Z,14Z)-OH(19S)/15:0); PC(20:4(5Z,8Z,11Z,14Z)-OH(19S)/16:0); PC(20:4(5Z,8Z,11Z,14Z)-OH(19S)/16:1(9Z)); PC(20:4(5Z,8Z,11Z,14Z)-OH(19S)/17:0); PC(20:4(5Z,8Z,11Z,14Z)-OH(19S)/18:0); PC(20:4(5Z,8Z,11Z,14Z)-OH(19S)/18:1(11Z)); PC(20:4(5Z,8Z,11Z,14Z)-OH(19S)/18:1(9Z)); PC(20:4(5Z,8Z,11Z,14Z)-OH(19S)/18:2(9Z,12Z)); PC(20:4(5Z,8Z,11Z,14Z)-OH(19S)/18:3(6Z,9Z,12Z)); PC(20:4(5Z,8Z,11Z,14Z)-OH(19S)/18:3(9Z,12Z,15Z)); PC(20:4(5Z,8Z,11Z,14Z)-OH(19S)/18:4(6Z,9Z,12Z,15Z)); PC(20:4(5Z,8Z,11Z,14Z)-OH(19S)/20:0); PC(20:4(5Z,8Z,11Z,14Z)-OH(19S)/20:1(11Z)); PC(20:4(5Z,8Z,11Z,14Z)-OH(19S)/20:2(11Z,14Z)); PC(20:4(5Z,8Z,11Z,14Z)-OH(19S)/20:3(5Z,8Z,11Z)); PC(20:4(5Z,8Z,11Z,14Z)-OH(19S)/20:3(8Z,11Z,14Z)); PC(20:4(5Z,8Z,11Z,14Z)-OH(19S)/20:4(5Z,8Z,11Z,14Z)); PC(20:4(5Z,8Z,11Z,14Z)-OH(19S)/20:4(8Z,11Z,14Z,17Z)); PC(20:4(5Z,8Z,11Z,14Z)-OH(19S)/20:5(5Z,8Z,11Z,14Z,17Z)); PC(20:4(5Z,8Z,11Z,14Z)-OH(19S)/22:0); PC(20:4(5Z,8Z,11Z,14Z)-OH(19S)/22:1(13Z)); PC(20:4(5Z,8Z,11Z,14Z)-OH(19S)/22:2(13Z,16Z)); PC(20:4(5Z,8Z,11Z,14Z)-OH(19S)/22:3(10Z,13Z,16Z)); PC(20:4(5Z,8Z,11Z,14Z)-OH(19S)/22:4(7Z,10Z,13Z,16Z)); PC(20:4(5Z,8Z,11Z,14Z)-OH(19S)/22:5(4Z,7Z,10Z,13Z,16Z)); PC(20:4(5Z,8Z,11Z,14Z)-OH(19S)/22:5(7Z,10Z,13Z,16Z,19Z)); PC(20:4(5Z,8Z,11Z,14Z)-OH(19S)/22:6(4Z,7Z,10Z,13Z,16Z,19Z)); PC(20:4(5Z,8Z,11Z,14Z)-OH(19S)/24:0); PC(20:4(5Z,8Z,11Z,14Z)-OH(19S)/24:1(15Z)); PC(20:4(5Z,8Z,11Z,14Z)-OH(19S)/2:0); PC(20:4(5Z,8Z,11Z,14Z)-OH(19S)/DiMe(11,3)); PC(20:4(5Z,8Z,11Z,14Z)-OH(19S)/DiMe(11,5)); PC(20:4(5Z,8Z,11Z,14Z)-OH(19S)/DiMe(13,5)); PC(20:4(5Z,8Z,11Z,14Z)-OH(19S)/DiMe(9,3)); PC(20:4(5Z,8Z,11Z,14Z)-OH(19S)/DiMe(9,5)); PC(20:4(5Z,8Z,11Z,14Z)-OH(19S)/P-16:0); PC(20:4(5Z,8Z,11Z,14Z)-OH(19S)/P-18:0); PC(20:4(5Z,8Z,11Z,14Z)-OH(19S)/P-18:1(11Z)); PC(20:4(5Z,8Z,11Z,14Z)-OH(19S)/P-18:1(9Z)); PC(20:4(5Z,8Z,11Z,14Z)-OH(20)/14:0); PC(20:4(5Z,8Z,11Z,14Z)-OH(20)/14:1(9Z)); PC(20:4(5Z,8Z,11Z,14Z)-OH(20)/15:0); PC(20:4(5Z,8Z,11Z,14Z)-OH(20)/16:0); PC(20:4(5Z,8Z,11Z,14Z)-OH(20)/16:1(9Z)); PC(20:4(5Z,8Z,11Z,14Z)-OH(20)/17:0); PC(20:4(5Z,8Z,11Z,14Z)-OH(20)/18:0); PC(20:4(5Z,8Z,11Z,14Z)-OH(20)/18:1(11Z)); PC(20:4(5Z,8Z,11Z,14Z)-OH(20)/18:1(9Z)); PC(20:4(5Z,8Z,11Z,14Z)-OH(20)/18:2(9Z,12Z)); PC(20:4(5Z,8Z,11Z,14Z)-OH(20)/18:3(6Z,9Z,12Z)); PC(20:4(5Z,8Z,11Z,14Z)-OH(20)/18:3(9Z,12Z,15Z)); PC(20:4(5Z,8Z,11Z,14Z)-OH(20)/18:4(6Z,9Z,12Z,15Z)); PC(20:4(5Z,8Z,11Z,14Z)-OH(20)/20:0); PC(20:4(5Z,8Z,11Z,14Z)-OH(20)/20:1(11Z)); PC(20:4(5Z,8Z,11Z,14Z)-OH(20)/20:2(11Z,14Z)); PC(20:4(5Z,8Z,11Z,14Z)-OH(20)/20:3(5Z,8Z,11Z)); PC(20:4(5Z,8Z,11Z,14Z)-OH(20)/20:3(8Z,11Z,14Z)); PC(20:4(5Z,8Z,11Z,14Z)-OH(20)/20:4(5Z,8Z,11Z,14Z)); PC(20:4(5Z,8Z,11Z,14Z)-OH(20)/20:4(8Z,11Z,14Z,17Z)); PC(20:4(5Z,8Z,11Z,14Z)-OH(20)/20:5(5Z,8Z,11Z,14Z,17Z)); PC(20:4(5Z,8Z,11Z,14Z)-OH(20)/22:0); PC(20:4(5Z,8Z,11Z,14Z)-OH(20)/22:1(13Z)); PC(20:4(5Z,8Z,11Z,14Z)-OH(20)/22:2(13Z,16Z)); PC(20:4(5Z,8Z,11Z,14Z)-OH(20)/22:3(10Z,13Z,16Z)); PC(20:4(5Z,8Z,11Z,14Z)-OH(20)/22:4(7Z,10Z,13Z,16Z)); PC(20:4(5Z,8Z,11Z,14Z)-OH(20)/22:5(4Z,7Z,10Z,13Z,16Z)); PC(20:4(5Z,8Z,11Z,14Z)-OH(20)/22:5(7Z,10Z,13Z,16Z,19Z)); PC(20:4(5Z,8Z,11Z,14Z)-OH(20)/22:6(4Z,7Z,10Z,13Z,16Z,19Z)); PC(20:4(5Z,8Z,11Z,14Z)-OH(20)/24:0); PC(20:4(5Z,8Z,11Z,14Z)-OH(20)/24:1(15Z)); PC(20:4(5Z,8Z,11Z,14Z)-OH(20)/2:0); PC(20:4(5Z,8Z,11Z,14Z)-OH(20)/DiMe(11,3)); PC(20:4(5Z,8Z,11Z,14Z)-OH(20)/DiMe(11,5)); PC(20:4(5Z,8Z,11Z,14Z)-OH(20)/DiMe(13,5)); PC(20:4(5Z,8Z,11Z,14Z)-OH(20)/DiMe(9,3)); PC(20:4(5Z,8Z,11Z,14Z)-OH(20)/DiMe(9,5)); PC(20:4(5Z,8Z,11Z,14Z)-OH(20)/P-16:0); PC(20:4(5Z,8Z,11Z,14Z)-OH(20)/P-18:0); PC(20:4(5Z,8Z,11Z,14Z)-OH(20)/P-18:1(11Z)); PC(20:4(5Z,8Z,11Z,14Z)-OH(20)/P-18:1(9Z)); PC(20:4(5Z,8Z,11Z,14Z)/18:1(12Z)-2OH(9,10)); PC(20:4(5Z,8Z,11Z,14Z)/18:1(12Z)-O(9S,10R)); PC(20:4(5Z,8Z,11Z,14Z)/18:1(9Z)-O(12,13)); PC(20:4(5Z,8Z,11Z,14Z)/18:2(10E,12Z)+=O(9)); PC(20:4(5Z,8Z,11Z,14Z)/18:2(9Z,11E)+=O(13)); PC(20:4(5Z,8Z,11Z,14Z)/18:3(10,12,15)-OH(9)); PC(20:4(5Z,8Z,11Z,14Z)/18:3(9,11,15)-OH(13)); PC(20:4(5Z,8Z,11Z,14Z)/20:3(5Z,11Z,14Z)-O(8,9)); PC(20:4(5Z,8Z,11Z,14Z)/20:3(5Z,8Z,11Z)-O(14R,15S)); PC(20:4(5Z,8Z,11Z,14Z)/20:3(5Z,8Z,14Z)-O(11S,12R)); PC(20:4(5Z,8Z,11Z,14Z)/20:3(6,8,11)-OH(5)); PC(20:4(5Z,8Z,11Z,14Z)/20:3(8Z,11Z,14Z)-2OH(5,6)); PC(20:4(5Z,8Z,11Z,14Z)/20:3(8Z,11Z,14Z)-O(5,6)); PC(20:4(5Z,8Z,11Z,14Z)/20:4(5E,8Z,12Z,14Z)-OH(11R)); PC(20:4(5Z,8Z,11Z,14Z)/20:4(5Z,7E,11Z,14Z)-OH(9)); PC(20:4(5Z,8Z,11Z,14Z)/20:4(5Z,8Z,10E,14Z)-OH(12S)); PC(20:4(5Z,8Z,11Z,14Z)/20:4(5Z,8Z,11Z,13E)+=O(15)); PC(20:4(5Z,8Z,11Z,14Z)/20:4(5Z,8Z,11Z,13E)-OH(15S)); PC(20:4(5Z,8Z,11Z,14Z)/20:4(5Z,8Z,11Z,14Z)-OH(16R)); PC(20:4(5Z,8Z,11Z,14Z)/20:4(5Z,8Z,11Z,14Z)-OH(17)); PC(20:4(5Z,8Z,11Z,14Z)/20:4(5Z,8Z,11Z,14Z)-OH(18R)); PC(20:4(5Z,8Z,11Z,14Z)/20:4(5Z,8Z,11Z,14Z)-OH(19S)); PC(20:4(5Z,8Z,11Z,14Z)/20:4(5Z,8Z,11Z,14Z)-OH(20)); PC(20:4(5Z,8Z,11Z,14Z)/20:4(6E,8Z,11Z,13E)-2OH(5S,15S)); PC(20:4(5Z,8Z,11Z,14Z)/20:4(6E,8Z,11Z,14Z)+=O(5)); PC(20:4(5Z,8Z,11Z,14Z)/20:4(6E,8Z,11Z,14Z)-OH(5S)); PC(20:4(5Z,8Z,11Z,14Z)/20:4(6Z,8E,10E,14Z)-2OH(5S,12R)); PC(20:4(5Z,8Z,11Z,14Z)/20:4(7E,9E,11Z,13E)-3OH(5S,6R,15S)); PC(20:4(5Z,8Z,11Z,14Z)/20:4(8Z,11Z,14Z,17Z)-2OH(5S,6R)); PC(20:4(5Z,8Z,11Z,14Z)/20:5(5Z,8Z,10E,14Z,17Z)-OH(12)); PC(20:4(5Z,8Z,11Z,14Z)/20:5(5Z,8Z,11Z,14Z,16E)-OH(18)); PC(20:4(5Z,8Z,11Z,14Z)/20:5(5Z,8Z,11Z,14Z,16E)-OH(18R)); PC(20:4(5Z,8Z,11Z,14Z)/20:5(6E,8Z,11Z,14Z,17Z)-OH(5)); PC(20:4(5Z,8Z,11Z,14Z)/20:5(7Z,9Z,11E,13E,17Z)-3OH(5,6,15)); PC(20:4(5Z,8Z,11Z,14Z)/22:5(4Z,7Z,10Z,13Z,19Z)-O(16,17)); PC(20:4(5Z,8Z,11Z,14Z)/22:6(4Z,7Z,10Z,12E,16Z,19Z)-OH(14)); PC(20:4(5Z,8Z,11Z,14Z)/22:6(4Z,7Z,10Z,13E,15E,19Z)-OH(17)); PC(20:4(5Z,8Z,11Z,14Z)/22:6(4Z,7Z,11E,13Z,15E,19Z)-2OH(10S,17)); PC(20:4(5Z,8Z,11Z,14Z)/22:6(4Z,8Z,10Z,13Z,16Z,19Z)-OH(7)); PC(20:4(5Z,8Z,11Z,14Z)/22:6(5Z,7Z,10Z,13Z,16Z,19Z)-OH(4)); PC(20:4(5Z,8Z,11Z,14Z)/22:6(5Z,8E,10Z,13Z,15E,19Z)-2OH(7S, 17S)); PC(20:4(5Z,8Z,11Z,14Z)/5-iso PGF2VI); PC(20:4(5Z,8Z,11Z,14Z)/6 keto-PGF1alpha); PC(20:4(5Z,8Z,11Z,14Z)/LTE4); PC(20:4(5Z,8Z,11Z,14Z)/PGD1); PC(20:4(5Z,8Z,11Z,14Z)/PGD2); PC(20:4(5Z,8Z,11Z,14Z)/PGE1); PC(20:4(5Z,8Z,11Z,14Z)/PGE2); PC(20:4(5Z,8Z,11Z,14Z)/PGF1alpha); PC(20:4(5Z,8Z,11Z,14Z)/PGF2alpha); PC(20:4(5Z,8Z,11Z,14Z)/PGJ2); PC(20:4(5Z,8Z,11Z,14Z)/TXB2); PC(20:4(6E,8Z,11Z,13E)-2OH(5S,15S)/14:0); PC(20:4(6E,8Z,11Z,13E)-2OH(5S,15S)/14:1(9Z)); PC(20:4(6E,8Z,11Z,13E)-2OH(5S,15S)/15:0); PC(20:4(6E,8Z,11Z,13E)-2OH(5S,15S)/16:0); PC(20:4(6E,8Z,11Z,13E)-2OH(5S,15S)/16:1(9Z)); PC(20:4(6E,8Z,11Z,13E)-2OH(5S,15S)/17:0); PC(20:4(6E,8Z,11Z,13E)-2OH(5S,15S)/18:0); PC(20:4(6E,8Z,11Z,13E)-2OH(5S,15S)/18:1(11Z)); PC(20:4(6E,8Z,11Z,13E)-2OH(5S,15S)/18:1(9Z)); PC(20:4(6E,8Z,11Z,13E)-2OH(5S,15S)/18:2(9Z,12Z)); PC(20:4(6E,8Z,11Z,13E)-2OH(5S,15S)/18:3(6Z,9Z,12Z)); PC(20:4(6E,8Z,11Z,13E)-2OH(5S,15S)/18:3(9Z,12Z,15Z)); PC(20:4(6E,8Z,11Z,13E)-2OH(5S,15S)/18:4(6Z,9Z,12Z,15Z)); PC(20:4(6E,8Z,11Z,13E)-2OH(5S,15S)/20:0); PC(20:4(6E,8Z,11Z,13E)-2OH(5S,15S)/20:1(11Z)); PC(20:4(6E,8Z,11Z,13E)-2OH(5S,15S)/20:2(11Z,14Z)); PC(20:4(6E,8Z,11Z,13E)-2OH(5S,15S)/20:3(5Z,8Z,11Z)); PC(20:4(6E,8Z,11Z,13E)-2OH(5S,15S)/20:3(8Z,11Z,14Z)); PC(20:4(6E,8Z,11Z,13E)-2OH(5S,15S)/20:4(5Z,8Z,11Z,14Z)); PC(20:4(6E,8Z,11Z,13E)-2OH(5S,15S)/20:4(8Z,11Z,14Z,17Z)); PC(20:4(6E,8Z,11Z,13E)-2OH(5S,15S)/20:5(5Z,8Z,11Z,14Z,17Z)); PC(20:4(6E,8Z,11Z,13E)-2OH(5S,15S)/22:0); PC(20:4(6E,8Z,11Z,13E)-2OH(5S,15S)/22:1(13Z)); PC(20:4(6E,8Z,11Z,13E)-2OH(5S,15S)/22:2(13Z,16Z)); PC(20:4(6E,8Z,11Z,13E)-2OH(5S,15S)/22:3(10Z,13Z,16Z)); PC(20:4(6E,8Z,11Z,13E)-2OH(5S,15S)/22:4(7Z,10Z,13Z,16Z)); PC(20:4(6E,8Z,11Z,13E)-2OH(5S,15S)/22:5(4Z,7Z,10Z,13Z,16Z)); PC(20:4(6E,8Z,11Z,13E)-2OH(5S,15S)/22:5(7Z,10Z,13Z,16Z,19Z)); PC(20:4(6E,8Z,11Z,13E)-2OH(5S,15S)/22:6(4Z,7Z,10Z,13Z,16Z,19Z)); PC(20:4(6E,8Z,11Z,13E)-2OH(5S,15S)/24:0); PC(20:4(6E,8Z,11Z,13E)-2OH(5S,15S)/24:1(15Z)); PC(20:4(6E,8Z,11Z,13E)-2OH(5S,15S)/2:0); PC(20:4(6E,8Z,11Z,13E)-2OH(5S,15S)/DiMe(11,3)); PC(20:4(6E,8Z,11Z,13E)-2OH(5S,15S)/DiMe(11,5)); PC(20:4(6E,8Z,11Z,13E)-2OH(5S,15S)/DiMe(13,5)); PC(20:4(6E,8Z,11Z,13E)-2OH(5S,15S)/DiMe(9,3)); PC(20:4(6E,8Z,11Z,13E)-2OH(5S,15S)/DiMe(9,5)); PC(20:4(6E,8Z,11Z,13E)-2OH(5S,15S)/P-16:0); PC(20:4(6E,8Z,11Z,13E)-2OH(5S,15S)/P-18:0); PC(20:4(6E,8Z,11Z,13E)-2OH(5S,15S)/P-18:1(11Z)); PC(20:4(6E,8Z,11Z,13E)-2OH(5S,15S)/P-18:1(9Z)); PC(20:4(6E,8Z,11Z,14Z)+=O(5)/14:0); PC(20:4(6E,8Z,11Z,14Z)+=O(5)/14:1(9Z)); PC(20:4(6E,8Z,11Z,14Z)+=O(5)/15:0); PC(20:4(6E,8Z,11Z,14Z)+=O(5)/16:0); PC(20:4(6E,8Z,11Z,14Z)+=O(5)/16:1(9Z)); PC(20:4(6E,8Z,11Z,14Z)+=O(5)/17:0); PC(20:4(6E,8Z,11Z,14Z)+=O(5)/18:0); PC(20:4(6E,8Z,11Z,14Z)+=O(5)/18:1(11Z)); PC(20:4(6E,8Z,11Z,14Z)+=O(5)/18:1(9Z)); PC(20:4(6E,8Z,11Z,14Z)+=O(5)/18:2(9Z,12Z)); PC(20:4(6E,8Z,11Z,14Z)+=O(5)/18:3(6Z,9Z,12Z)); PC(20:4(6E,8Z,11Z,14Z)+=O(5)/18:3(9Z,12Z,15Z)); PC(20:4(6E,8Z,11Z,14Z)+=O(5)/18:4(6Z,9Z,12Z,15Z)); PC(20:4(6E,8Z,11Z,14Z)+=O(5)/20:0); PC(20:4(6E,8Z,11Z,14Z)+=O(5)/20:1(11Z)); PC(20:4(6E,8Z,11Z,14Z)+=O(5)/20:2(11Z,14Z)); PC(20:4(6E,8Z,11Z,14Z)+=O(5)/20:3(5Z,8Z,11Z)); PC(20:4(6E,8Z,11Z,14Z)+=O(5)/20:3(8Z,11Z,14Z)); PC(20:4(6E,8Z,11Z,14Z)+=O(5)/20:4(5Z,8Z,11Z,14Z)); PC(20:4(6E,8Z,11Z,14Z)+=O(5)/20:4(8Z,11Z,14Z,17Z)); PC(20:4(6E,8Z,11Z,14Z)+=O(5)/20:5(5Z,8Z,11Z,14Z,17Z)); PC(20:4(6E,8Z,11Z,14Z)+=O(5)/22:0); PC(20:4(6E,8Z,11Z,14Z)+=O(5)/22:1(13Z)); PC(20:4(6E,8Z,11Z,14Z)+=O(5)/22:2(13Z,16Z)); PC(20:4(6E,8Z,11Z,14Z)+=O(5)/22:3(10Z,13Z,16Z)); PC(20:4(6E,8Z,11Z,14Z)+=O(5)/22:4(7Z,10Z,13Z,16Z)); PC(20:4(6E,8Z,11Z,14Z)+=O(5)/22:5(4Z,7Z,10Z,13Z,16Z)); PC(20:4(6E,8Z,11Z,14Z)+=O(5)/22:5(7Z,10Z,13Z,16Z,19Z)); PC(20:4(6E,8Z,11Z,14Z)+=O(5)/22:6(4Z,7Z,10Z,13Z,16Z,19Z)); PC(20:4(6E,8Z,11Z,14Z)+=O(5)/24:0); PC(20:4(6E,8Z,11Z,14Z)+=O(5)/24:1(15Z)); PC(20:4(6E,8Z,11Z,14Z)+=O(5)/2:0); PC(20:4(6E,8Z,11Z,14Z)+=O(5)/DiMe(11,3)); PC(20:4(6E,8Z,11Z,14Z)+=O(5)/DiMe(11,5)); PC(20:4(6E,8Z,11Z,14Z)+=O(5)/DiMe(13,5)); PC(20:4(6E,8Z,11Z,14Z)+=O(5)/DiMe(9,3)); PC(20:4(6E,8Z,11Z,14Z)+=O(5)/DiMe(9,5)); PC(20:4(6E,8Z,11Z,14Z)+=O(5)/P-16:0); PC(20:4(6E,8Z,11Z,14Z)+=O(5)/P-18:0); PC(20:4(6E,8Z,11Z,14Z)+=O(5)/P-18:1(11Z)); PC(20:4(6E,8Z,11Z,14Z)+=O(5)/P-18:1(9Z)); PC(20:4(6E,8Z,11Z,14Z)-OH(5S)/14:0); PC(20:4(6E,8Z,11Z,14Z)-OH(5S)/14:1(9Z)); PC(20:4(6E,8Z,11Z,14Z)-OH(5S)/15:0); PC(20:4(6E,8Z,11Z,14Z)-OH(5S)/16:0); PC(20:4(6E,8Z,11Z,14Z)-OH(5S)/16:1(9Z)); PC(20:4(6E,8Z,11Z,14Z)-OH(5S)/17:0); PC(20:4(6E,8Z,11Z,14Z)-OH(5S)/18:0); PC(20:4(6E,8Z,11Z,14Z)-OH(5S)/18:1(11Z)); PC(20:4(6E,8Z,11Z,14Z)-OH(5S)/18:1(9Z)); PC(20:4(6E,8Z,11Z,14Z)-OH(5S)/18:2(9Z,12Z)); PC(20:4(6E,8Z,11Z,14Z)-OH(5S)/18:3(6Z,9Z,12Z)); PC(20:4(6E,8Z,11Z,14Z)-OH(5S)/18:3(9Z,12Z,15Z)); PC(20:4(6E,8Z,11Z,14Z)-OH(5S)/18:4(6Z,9Z,12Z,15Z)); PC(20:4(6E,8Z,11Z,14Z)-OH(5S)/20:0); PC(20:4(6E,8Z,11Z,14Z)-OH(5S)/20:1(11Z)); PC(20:4(6E,8Z,11Z,14Z)-OH(5S)/20:2(11Z,14Z)); PC(20:4(6E,8Z,11Z,14Z)-OH(5S)/20:3(5Z,8Z,11Z)); PC(20:4(6E,8Z,11Z,14Z)-OH(5S)/20:3(8Z,11Z,14Z)); PC(20:4(6E,8Z,11Z,14Z)-OH(5S)/20:4(5Z,8Z,11Z,14Z)); PC(20:4(6E,8Z,11Z,14Z)-OH(5S)/20:4(8Z,11Z,14Z,17Z)); PC(20:4(6E,8Z,11Z,14Z)-OH(5S)/20:5(5Z,8Z,11Z,14Z,17Z)); PC(20:4(6E,8Z,11Z,14Z)-OH(5S)/22:0); PC(20:4(6E,8Z,11Z,14Z)-OH(5S)/22:1(13Z)); PC(20:4(6E,8Z,11Z,14Z)-OH(5S)/22:2(13Z,16Z)); PC(20:4(6E,8Z,11Z,14Z)-OH(5S)/22:3(10Z,13Z,16Z)); PC(20:4(6E,8Z,11Z,14Z)-OH(5S)/22:4(7Z,10Z,13Z,16Z)); PC(20:4(6E,8Z,11Z,14Z)-OH(5S)/22:5(4Z,7Z,10Z,13Z,16Z)); PC(20:4(6E,8Z,11Z,14Z)-OH(5S)/22:5(7Z,10Z,13Z,16Z,19Z)); PC(20:4(6E,8Z,11Z,14Z)-OH(5S)/22:6(4Z,7Z,10Z,13Z,16Z,19Z)); PC(20:4(6E,8Z,11Z,14Z)-OH(5S)/24:0); PC(20:4(6E,8Z,11Z,14Z)-OH(5S)/24:1(15Z)); PC(20:4(6E,8Z,11Z,14Z)-OH(5S)/2:0); PC(20:4(6E,8Z,11Z,14Z)-OH(5S)/DiMe(11,3)); PC(20:4(6E,8Z,11Z,14Z)-OH(5S)/DiMe(11,5)); PC(20:4(6E,8Z,11Z,14Z)-OH(5S)/DiMe(13,5)); PC(20:4(6E,8Z,11Z,14Z)-OH(5S)/DiMe(9,3)); PC(20:4(6E,8Z,11Z,14Z)-OH(5S)/DiMe(9,5)); PC(20:4(6E,8Z,11Z,14Z)-OH(5S)/P-16:0); PC(20:4(6E,8Z,11Z,14Z)-OH(5S)/P-18:0); PC(20:4(6E,8Z,11Z,14Z)-OH(5S)/P-18:1(11Z)); PC(20:4(6E,8Z,11Z,14Z)-OH(5S)/P-18:1(9Z)); PC(20:4(6Z,8E,10E,14Z)-2OH(5S,12R)/14:0); PC(20:4(6Z,8E,10E,14Z)-2OH(5S,12R)/14:1(9Z)); PC(20:4(6Z,8E,10E,14Z)-2OH(5S,12R)/15:0); PC(20:4(6Z,8E,10E,14Z)-2OH(5S,12R)/16:0); PC(20:4(6Z,8E,10E,14Z)-2OH(5S,12R)/16:1(9Z)); PC(20:4(6Z,8E,10E,14Z)-2OH(5S,12R)/17:0); PC(20:4(6Z,8E,10E,14Z)-2OH(5S,12R)/18:0); PC(20:4(6Z,8E,10E,14Z)-2OH(5S,12R)/18:1(11Z)); PC(20:4(6Z,8E,10E,14Z)-2OH(5S,12R)/18:1(9Z)); PC(20:4(6Z,8E,10E,14Z)-2OH(5S,12R)/18:2(9Z,12Z)); PC(20:4(6Z,8E,10E,14Z)-2OH(5S,12R)/18:3(6Z,9Z,12Z)); PC(20:4(6Z,8E,10E,14Z)-2OH(5S,12R)/18:3(9Z,12Z,15Z)); PC(20:4(6Z,8E,10E,14Z)-2OH(5S,12R)/18:4(6Z,9Z,12Z,15Z)); PC(20:4(6Z,8E,10E,14Z)-2OH(5S,12R)/20:0); PC(20:4(6Z,8E,10E,14Z)-2OH(5S,12R)/20:1(11Z)); PC(20:4(6Z,8E,10E,14Z)-2OH(5S,12R)/20:2(11Z,14Z)); PC(20:4(6Z,8E,10E,14Z)-2OH(5S,12R)/20:3(5Z,8Z,11Z)); PC(20:4(6Z,8E,10E,14Z)-2OH(5S,12R)/20:3(8Z,11Z,14Z)); PC(20:4(6Z,8E,10E,14Z)-2OH(5S,12R)/20:4(5Z,8Z,11Z,14Z)); PC(20:4(6Z,8E,10E,14Z)-2OH(5S,12R)/20:4(8Z,11Z,14Z,17Z)); PC(20:4(6Z,8E,10E,14Z)-2OH(5S,12R)/20:5(5Z,8Z,11Z,14Z,17Z)); PC(20:4(6Z,8E,10E,14Z)-2OH(5S,12R)/22:0); PC(20:4(6Z,8E,10E,14Z)-2OH(5S,12R)/22:1(13Z)); PC(20:4(6Z,8E,10E,14Z)-2OH(5S,12R)/22:2(13Z,16Z)); PC(20:4(6Z,8E,10E,14Z)-2OH(5S,12R)/22:3(10Z,13Z,16Z)); PC(20:4(6Z,8E,10E,14Z)-2OH(5S,12R)/22:4(7Z,10Z,13Z,16Z)); PC(20:4(6Z,8E,10E,14Z)-2OH(5S,12R)/22:5(4Z,7Z,10Z,13Z,16Z)); PC(20:4(6Z,8E,10E,14Z)-2OH(5S,12R)/22:5(7Z,10Z,13Z,16Z,19Z)); PC(20:4(6Z,8E,10E,14Z)-2OH(5S,12R)/22:6(4Z,7Z,10Z,13Z,16Z,19Z)); PC(20:4(6Z,8E,10E,14Z)-2OH(5S,12R)/24:0); PC(20:4(6Z,8E,10E,14Z)-2OH(5S,12R)/24:1(15Z)); PC(20:4(6Z,8E,10E,14Z)-2OH(5S,12R)/2:0); PC(20:4(6Z,8E,10E,14Z)-2OH(5S,12R)/DiMe(11,3)); PC(20:4(6Z,8E,10E,14Z)-2OH(5S,12R)/DiMe(11,5)); PC(20:4(6Z,8E,10E,14Z)-2OH(5S,12R)/DiMe(13,5)); PC(20:4(6Z,8E,10E,14Z)-2OH(5S,12R)/DiMe(9,3)); PC(20:4(6Z,8E,10E,14Z)-2OH(5S,12R)/DiMe(9,5)); PC(20:4(6Z,8E,10E,14Z)-2OH(5S,12R)/P-16:0); PC(20:4(6Z,8E,10E,14Z)-2OH(5S,12R)/P-18:0); PC(20:4(6Z,8E,10E,14Z)-2OH(5S,12R)/P-18:1(11Z)); PC(20:4(6Z,8E,10E,14Z)-2OH(5S,12R)/P-18:1(9Z)); PC(20:4(7E,9E,11Z,13E)-3OH(5S,6R,15S)/14:0); PC(20:4(7E,9E,11Z,13E)-3OH(5S,6R,15S)/14:1(9Z)); PC(20:4(7E,9E,11Z,13E)-3OH(5S,6R,15S)/15:0); PC(20:4(7E,9E,11Z,13E)-3OH(5S,6R,15S)/16:0); PC(20:4(7E,9E,11Z,13E)-3OH(5S,6R,15S)/16:1(9Z)); PC(20:4(7E,9E,11Z,13E)-3OH(5S,6R,15S)/17:0); PC(20:4(7E,9E,11Z,13E)-3OH(5S,6R,15S)/18:0); PC(20:4(7E,9E,11Z,13E)-3OH(5S,6R,15S)/18:1(11Z)); PC(20:4(7E,9E,11Z,13E)-3OH(5S,6R,15S)/18:1(9Z)); PC(20:4(7E,9E,11Z,13E)-3OH(5S,6R,15S)/18:2(9Z,12Z)); PC(20:4(7E,9E,11Z,13E)-3OH(5S,6R,15S)/18:3(6Z,9Z,12Z)); PC(20:4(7E,9E,11Z,13E)-3OH(5S,6R,15S)/18:3(9Z,12Z,15Z)); PC(20:4(7E,9E,11Z,13E)-3OH(5S,6R,15S)/18:4(6Z,9Z,12Z,15Z)); PC(20:4(7E,9E,11Z,13E)-3OH(5S,6R,15S)/20:0); PC(20:4(7E,9E,11Z,13E)-3OH(5S,6R,15S)/20:1(11Z)); PC(20:4(7E,9E,11Z,13E)-3OH(5S,6R,15S)/20:2(11Z,14Z)); PC(20:4(7E,9E,11Z,13E)-3OH(5S,6R,15S)/20:3(5Z,8Z,11Z)); PC(20:4(7E,9E,11Z,13E)-3OH(5S,6R,15S)/20:3(8Z,11Z,14Z)); PC(20:4(7E,9E,11Z,13E)-3OH(5S,6R,15S)/20:4(5Z,8Z,11Z,14Z)); PC(20:4(7E,9E,11Z,13E)-3OH(5S,6R,15S)/20:4(8Z,11Z,14Z,17Z)); PC(20:4(7E,9E,11Z,13E)-3OH(5S,6R,15S)/20:5(5Z,8Z,11Z,14Z,17Z)); PC(20:4(7E,9E,11Z,13E)-3OH(5S,6R,15S)/22:0); PC(20:4(7E,9E,11Z,13E)-3OH(5S,6R,15S)/22:1(13Z)); PC(20:4(7E,9E,11Z,13E)-3OH(5S,6R,15S)/22:2(13Z,16Z)); PC(20:4(7E,9E,11Z,13E)-3OH(5S,6R,15S)/22:3(10Z,13Z,16Z)); PC(20:4(7E,9E,11Z,13E)-3OH(5S,6R,15S)/22:4(7Z,10Z,13Z,16Z)); PC(20:4(7E,9E,11Z,13E)-3OH(5S,6R,15S)/22:5(4Z,7Z,10Z,13Z,16Z)); PC(20:4(7E,9E,11Z,13E)-3OH(5S,6R,15S)/22:5(7Z,10Z,13Z,16Z,19Z)); PC(20:4(7E,9E,11Z,13E)-3OH(5S,6R,15S)/22:6(4Z,7Z,10Z,13Z,16Z,19Z)); PC(20:4(7E,9E,11Z,13E)-3OH(5S,6R,15S)/24:0); PC(20:4(7E,9E,11Z,13E)-3OH(5S,6R,15S)/24:1(15Z)); PC(20:4(7E,9E,11Z,13E)-3OH(5S,6R,15S)/2:0); PC(20:4(7E,9E,11Z,13E)-3OH(5S,6R,15S)/DiMe(11,3)); PC(20:4(7E,9E,11Z,13E)-3OH(5S,6R,15S)/DiMe(11,5)); PC(20:4(7E,9E,11Z,13E)-3OH(5S,6R,15S)/DiMe(13,5)); PC(20:4(7E,9E,11Z,13E)-3OH(5S,6R,15S)/DiMe(9,3)); PC(20:4(7E,9E,11Z,13E)-3OH(5S,6R,15S)/DiMe(9,5)); PC(20:4(7E,9E,11Z,13E)-3OH(5S,6R,15S)/P-16:0); PC(20:4(7E,9E,11Z,13E)-3OH(5S,6R,15S)/P-18:0); PC(20:4(7E,9E,11Z,13E)-3OH(5S,6R,15S)/P-18:1(11Z)); PC(20:4(7E,9E,11Z,13E)-3OH(5S,6R,15S)/P-18:1(9Z)); PC(20:4(8Z,11Z,14Z,17Z)-2OH(5S,6R)/14:0); PC(20:4(8Z,11Z,14Z,17Z)-2OH(5S,6R)/14:1(9Z)); PC(20:4(8Z,11Z,14Z,17Z)-2OH(5S,6R)/15:0); PC(20:4(8Z,11Z,14Z,17Z)-2OH(5S,6R)/16:0); PC(20:4(8Z,11Z,14Z,17Z)-2OH(5S,6R)/16:1(9Z)); PC(20:4(8Z,11Z,14Z,17Z)-2OH(5S,6R)/17:0); PC(20:4(8Z,11Z,14Z,17Z)-2OH(5S,6R)/18:0); PC(20:4(8Z,11Z,14Z,17Z)-2OH(5S,6R)/18:1(11Z)); PC(20:4(8Z,11Z,14Z,17Z)-2OH(5S,6R)/18:1(9Z)); PC(20:4(8Z,11Z,14Z,17Z)-2OH(5S,6R)/18:2(9Z,12Z)); PC(20:4(8Z,11Z,14Z,17Z)-2OH(5S,6R)/18:3(6Z,9Z,12Z)); PC(20:4(8Z,11Z,14Z,17Z)-2OH(5S,6R)/18:3(9Z,12Z,15Z)); PC(20:4(8Z,11Z,14Z,17Z)-2OH(5S,6R)/18:4(6Z,9Z,12Z,15Z)); PC(20:4(8Z,11Z,14Z,17Z)-2OH(5S,6R)/20:0); PC(20:4(8Z,11Z,14Z,17Z)-2OH(5S,6R)/20:1(11Z)); PC(20:4(8Z,11Z,14Z,17Z)-2OH(5S,6R)/20:2(11Z,14Z)); PC(20:4(8Z,11Z,14Z,17Z)-2OH(5S,6R)/20:3(5Z,8Z,11Z)); PC(20:4(8Z,11Z,14Z,17Z)-2OH(5S,6R)/20:3(8Z,11Z,14Z)); PC(20:4(8Z,11Z,14Z,17Z)-2OH(5S,6R)/20:4(5Z,8Z,11Z,14Z)); PC(20:4(8Z,11Z,14Z,17Z)-2OH(5S,6R)/20:4(8Z,11Z,14Z,17Z)); PC(20:4(8Z,11Z,14Z,17Z)-2OH(5S,6R)/20:5(5Z,8Z,11Z,14Z,17Z)); PC(20:4(8Z,11Z,14Z,17Z)-2OH(5S,6R)/22:0); PC(20:4(8Z,11Z,14Z,17Z)-2OH(5S,6R)/22:1(13Z)); PC(20:4(8Z,11Z,14Z,17Z)-2OH(5S,6R)/22:2(13Z,16Z)); PC(20:4(8Z,11Z,14Z,17Z)-2OH(5S,6R)/22:3(10Z,13Z,16Z)); PC(20:4(8Z,11Z,14Z,17Z)-2OH(5S,6R)/22:4(7Z,10Z,13Z,16Z)); PC(20:4(8Z,11Z,14Z,17Z)-2OH(5S,6R)/22:5(4Z,7Z,10Z,13Z,16Z)); PC(20:4(8Z,11Z,14Z,17Z)-2OH(5S,6R)/22:5(7Z,10Z,13Z,16Z,19Z)); PC(20:4(8Z,11Z,14Z,17Z)-2OH(5S,6R)/22:6(4Z,7Z,10Z,13Z,16Z,19Z)); PC(20:4(8Z,11Z,14Z,17Z)-2OH(5S,6R)/24:0); PC(20:4(8Z,11Z,14Z,17Z)-2OH(5S,6R)/24:1(15Z)); PC(20:4(8Z,11Z,14Z,17Z)-2OH(5S,6R)/2:0); PC(20:4(8Z,11Z,14Z,17Z)-2OH(5S,6R)/DiMe(11,3)); PC(20:4(8Z,11Z,14Z,17Z)-2OH(5S,6R)/DiMe(11,5)); PC(20:4(8Z,11Z,14Z,17Z)-2OH(5S,6R)/DiMe(13,5)); PC(20:4(8Z,11Z,14Z,17Z)-2OH(5S,6R)/DiMe(9,3)); PC(20:4(8Z,11Z,14Z,17Z)-2OH(5S,6R)/DiMe(9,5)); PC(20:4(8Z,11Z,14Z,17Z)-2OH(5S,6R)/P-16:0); PC(20:4(8Z,11Z,14Z,17Z)-2OH(5S,6R)/P-18:0); PC(20:4(8Z,11Z,14Z,17Z)-2OH(5S,6R)/P-18:1(11Z)); PC(20:4(8Z,11Z,14Z,17Z)-2OH(5S,6R)/P-18:1(9Z)); PC(20:4(8Z,11Z,14Z,17Z)/18:1(12Z)-2OH(9,10)); PC(20:4(8Z,11Z,14Z,17Z)/18:1(12Z)-O(9S,10R)); PC(20:4(8Z,11Z,14Z,17Z)/18:1(9Z)-O(12,13)); PC(20:4(8Z,11Z,14Z,17Z)/18:2(10E,12Z)+=O(9)); PC(20:4(8Z,11Z,14Z,17Z)/18:2(9Z,11E)+=O(13)); PC(20:4(8Z,11Z,14Z,17Z)/18:3(10,12,15)-OH(9)); PC(20:4(8Z,11Z,14Z,17Z)/18:3(9,11,15)-OH(13)); PC(20:4(8Z,11Z,14Z,17Z)/20:3(5Z,11Z,14Z)-O(8,9)); PC(20:4(8Z,11Z,14Z,17Z)/20:3(5Z,8Z,11Z)-O(14R,15S)); PC(20:4(8Z,11Z,14Z,17Z)/20:3(5Z,8Z,14Z)-O(11S,12R)); PC(20:4(8Z,11Z,14Z,17Z)/20:3(6,8,11)-OH(5)); PC(20:4(8Z,11Z,14Z,17Z)/20:3(8Z,11Z,14Z)-2OH(5,6)); PC(20:4(8Z,11Z,14Z,17Z)/20:3(8Z,11Z,14Z)-O(5,6)); PC(20:4(8Z,11Z,14Z,17Z)/20:4(5E,8Z,12Z,14Z)-OH(11R)); PC(20:4(8Z,11Z,14Z,17Z)/20:4(5Z,7E,11Z,14Z)-OH(9)); PC(20:4(8Z,11Z,14Z,17Z)/20:4(5Z,8Z,10E,14Z)-OH(12S)); PC(20:4(8Z,11Z,14Z,17Z)/20:4(5Z,8Z,11Z,13E)+=O(15)); PC(20:4(8Z,11Z,14Z,17Z)/20:4(5Z,8Z,11Z,13E)-OH(15S)); PC(20:4(8Z,11Z,14Z,17Z)/20:4(5Z,8Z,11Z,14Z)-OH(16R)); PC(20:4(8Z,11Z,14Z,17Z)/20:4(5Z,8Z,11Z,14Z)-OH(17)); PC(20:4(8Z,11Z,14Z,17Z)/20:4(5Z,8Z,11Z,14Z)-OH(18R)); PC(20:4(8Z,11Z,14Z,17Z)/20:4(5Z,8Z,11Z,14Z)-OH(19S)); PC(20:4(8Z,11Z,14Z,17Z)/20:4(5Z,8Z,11Z,14Z)-OH(20)); PC(20:4(8Z,11Z,14Z,17Z)/20:4(6E,8Z,11Z,13E)-2OH(5S,15S)); PC(20:4(8Z,11Z,14Z,17Z)/20:4(6E,8Z,11Z,14Z)+=O(5)); PC(20:4(8Z,11Z,14Z,17Z)/20:4(6E,8Z,11Z,14Z)-OH(5S)); PC(20:4(8Z,11Z,14Z,17Z)/20:4(6Z,8E,10E,14Z)-2OH(5S,12R)); PC(20:4(8Z,11Z,14Z,17Z)/20:4(7E,9E,11Z,13E)-3OH(5S,6R,15S)); PC(20:4(8Z,11Z,14Z,17Z)/20:4(8Z,11Z,14Z,17Z)-2OH(5S,6R)); PC(20:4(8Z,11Z,14Z,17Z)/20:5(5Z,8Z,10E,14Z,17Z)-OH(12)); PC(20:4(8Z,11Z,14Z,17Z)/20:5(5Z,8Z,11Z,14Z,16E)-OH(18)); PC(20:4(8Z,11Z,14Z,17Z)/20:5(5Z,8Z,11Z,14Z,16E)-OH(18R)); PC(20:4(8Z,11Z,14Z,17Z)/20:5(6E,8Z,11Z,14Z,17Z)-OH(5)); PC(20:4(8Z,11Z,14Z,17Z)/20:5(7Z,9Z,11E,13E,17Z)-3OH(5,6,15)); PC(20:4(8Z,11Z,14Z,17Z)/22:5(4Z,7Z,10Z,13Z,19Z)-O(16,17)); PC(20:4(8Z,11Z,14Z,17Z)/22:6(4Z,7Z,10Z,12E,16Z,19Z)-OH(14)); PC(20:4(8Z,11Z,14Z,17Z)/22:6(4Z,7Z,10Z,13E,15E,19Z)-OH(17)); PC(20:4(8Z,11Z,14Z,17Z)/22:6(4Z,7Z,11E,13Z,15E,19Z)-2OH(10S,17)); PC(20:4(8Z,11Z,14Z,17Z)/22:6(4Z,8Z,10Z,13Z,16Z,19Z)-OH(7)); PC(20:4(8Z,11Z,14Z,17Z)/22:6(5Z,7Z,10Z,13Z,16Z,19Z)-OH(4)); PC(20:4(8Z,11Z,14Z,17Z)/22:6(5Z,8E,10Z,13Z,15E,19Z)-2OH(7S, 17S)); PC(20:4(8Z,11Z,14Z,17Z)/5-iso PGF2VI); PC(20:4(8Z,11Z,14Z,17Z)/6 keto-PGF1alpha); PC(20:4(8Z,11Z,14Z,17Z)/LTE4); PC(20:4(8Z,11Z,14Z,17Z)/PGD1); PC(20:4(8Z,11Z,14Z,17Z)/PGD2); PC(20:4(8Z,11Z,14Z,17Z)/PGE1); PC(20:4(8Z,11Z,14Z,17Z)/PGE2); PC(20:4(8Z,11Z,14Z,17Z)/PGF1alpha); PC(20:4(8Z,11Z,14Z,17Z)/PGF2alpha); PC(20:4(8Z,11Z,14Z,17Z)/PGJ2); PC(20:4(8Z,11Z,14Z,17Z)/TXB2); PC(20:5(5Z,8Z,10E,14Z,17Z)-OH(12)/14:0); PC(20:5(5Z,8Z,10E,14Z,17Z)-OH(12)/14:1(9Z)); PC(20:5(5Z,8Z,10E,14Z,17Z)-OH(12)/15:0); PC(20:5(5Z,8Z,10E,14Z,17Z)-OH(12)/16:0); PC(20:5(5Z,8Z,10E,14Z,17Z)-OH(12)/16:1(9Z)); PC(20:5(5Z,8Z,10E,14Z,17Z)-OH(12)/17:0)